sboModelWorkspacePreProteins (franciscozorrilla/Chalmers-iGEM2018): Alanine, aspartate and glutamate metabolism
Organism: an organism or community that the file does not name
30 reactions and 27 genes.

reaction | equation | compartment | EC | gene rule | PMID
r_0012: 1-pyrroline-5-carboxylate dehydrogenase | 1-pyrroline-5-carboxylate + 2 H2O + NAD <=> H+ + L-glutamate + NADH | mitochondrion | 1.2.1.88 | KQC43536.1 | -
r_0217: aspartate transaminase | L-glutamate + oxaloacetate => 2-oxoglutarate + L-aspartate | mitochondrion | 2.6.1.1 | KQC42154.1 or KQC42727.1 | -
r_0674: L-alanine transaminase | 2-oxoglutarate + L-alanine <=> L-glutamate + pyruvate | mitochondrion | 2.6.1.2 | KQC42211.1 or KQC44857.1 | -
r_0682: L-erythro-4-hydroxyglutamate:2-oxoglutarate aminotransferase | 2-oxoglutarate + erythro-4-hydroxy-L-glutamic acid => 4-hydroxy-2-oxoglutarate + L-glutamate | mitochondrion | 2.6.1.1 | KQC42154.1 or KQC42727.1 | -
r_0151: adenylosuccinate lyase (AICAR) | 5'-phosphoribosyl-4-(N-succinocarboxamide)-5-aminoimidazole => AICAR + fumarate | cytoplasm | 4.3.2.2 | KQC42436.1 | -
r_0152: adenylosuccinate lyase | adenylo-succinate <=> AMP + fumarate | cytoplasm | 4.3.2.2 | KQC42436.1 | -
r_0207: argininosuccinate lyase | (N(omega)-L-arginino)succinic acid <=> fumarate + L-arginine | cytoplasm | 4.3.2.1 | KQC43555.1 | -
r_0156: alanine glyoxylate aminotransferase | glyoxylate + L-alanine => L-glycine + pyruvate | cytoplasm | 2.6.1.44 | KQC44185.1 | -
r_0672: L-1-pyrroline-3-hydroxy-5-carboxylate dehydrogenase | 1-pyrroline-3-hydroxy-5-carboxylic acid + 2 H2O + NAD <=> erythro-4-hydroxy-L-glutamic acid + H+ + NADH | mitochondrion | 1.2.1.88 | KQC43536.1 | -
r_0673: L-4-hydroxyglutamate semialdehyde dehydrogenase | H2O + L-4-hydroxyglutamic semialdehyde + NAD <=> erythro-4-hydroxy-L-glutamic acid + 2 H+ + NADH | mitochondrion | 1.2.1.88 | KQC43536.1 | -
r_0068: 4-aminobutyrate transaminase | 2-oxoglutarate + gamma-aminobutyrate => L-glutamate + succinic semialdehyde | cytoplasm | 2.6.1.19 | KQC43862.1 | -
r_0216: aspartate transaminase | 2-oxoglutarate + L-aspartate <=> L-glutamate + oxaloacetate | cytoplasm | 2.6.1.1 | KQC42154.1 or KQC42727.1 | -
r_0469: glutamate decarboxylase | H+ + L-glutamate => carbon dioxide + gamma-aminobutyrate | cytoplasm | 4.1.1.15 | KQC41998.1 | -
r_0470: glutamate dehydrogenase (NAD) | H2O + L-glutamate + NAD => 2-oxoglutarate + ammonium + H+ + NADH | cytoplasm | 1.4.1.2 | KQC45159.1 | -
r_0471: glutamate dehydrogenase (NADP) | 2-oxoglutarate + ammonium + H+ + NADPH => H2O + L-glutamate + NADP(+) | cytoplasm | 1.4.1.4 | KQC40809.1 or KQC45699.1 | -
r_0476: glutamine synthetase | ammonium + ATP + L-glutamate => ADP + H+ + L-glutamine + phosphate | cytoplasm | 6.3.1.2 | KQC40652.1 | -
r_0211: asparagine synthase (glutamine-hydrolysing) | ATP + H2O + L-aspartate + L-glutamine => AMP + diphosphate + H+ + L-asparagine + L-glutamate | cytoplasm | 6.3.5.4 | KQC40731.1 or KQC43768.1 | -
r_0679: L-asparaginase | H2O + L-asparagine => ammonium + L-aspartate | cytoplasm | 3.5.1.1 | KQC44675.1 | -
r_0153: adenylosuccinate synthase | GTP + IMP + L-aspartate => adenylo-succinate + GDP + 2 H+ + phosphate | cytoplasm | 6.3.4.4 | KQC41544.1 | -
r_0208: argininosuccinate synthase | ATP + L-aspartate + L-citrulline <=> (N(omega)-L-arginino)succinic acid + AMP + diphosphate + H+ | cytoplasm | 6.3.4.5 | KQC41190.1 | -
r_0214: aspartate carbamoyltransferase | carbamoyl phosphate + L-aspartate => H+ + N-carbamoyl-L-aspartate + phosphate | cytoplasm | 2.1.3.2, 6.3.5.5 | KQC40872.1 or KQC42875.1 or KQC43088.1 | -
r_0250: carbamoyl-phosphate synthase (glutamine-hydrolysing) | 2 ATP + bicarbonate + H2O + L-glutamine => 2 ADP + carbamoyl phosphate + 2 H+ + L-glutamate + phosphate | cytoplasm | 2.1.3.2, 6.3.5.5 | KQC40872.1 or KQC42875.1 or (KQC43088.1 and KQC42875.1) or (KQC43088.1 and KQC40872.1) or KQC43088.1 | -
r_0472: glutamate synthase (NADH2) | 2-oxoglutarate + H+ + L-glutamine + NADH => 2 L-glutamate + NAD | cytoplasm | 1.4.1.14 | KQC45118.1 | -
r_0477: glutamine-fructose-6-phosphate transaminase | D-fructose 6-phosphate + L-glutamine => alpha-D-glucosamine 6-phosphate + L-glutamate | cytoplasm | 2.6.1.16 | KQC41840.1 or KQC42725.1 | -
r_0915: phosphoribosylpyrophosphate amidotransferase | H2O + L-glutamine + PRPP => 5-phosphoribosylamine + diphosphate + L-glutamate | cytoplasm | 2.4.2.14 | KQC42045.1 | -
r_1023: succinate-semialdehyde dehydrogenase (NADP) | H2O + NADP(+) + succinic semialdehyde => 2 H+ + NADPH + succinate | cytoplasm | 1.2.1.16 | KQC45425.1 | -
r_0681: L-erythro-4-hydroxyglutamate:2-oxoglutarate aminotransferase | 2-oxoglutarate + erythro-4-hydroxy-L-glutamic acid => 4-hydroxy-2-oxoglutarate + L-glutamate | cytoplasm | 2.6.1.1 | KQC42154.1 or KQC42727.1 | -
r_0218: aspartate transaminase | 2-oxoglutarate + L-aspartate <=> L-glutamate + oxaloacetate | peroxisome | 2.6.1.1 | KQC42154.1 or KQC42727.1 | -
r_1065: tyrosine transaminase | 3-(4-hydroxyphenyl)pyruvate + L-glutamate => 2-oxoglutarate + L-tyrosine | peroxisome | 2.6.1.1 | KQC42154.1 or KQC42727.1 | -
r_0683: L-erythro-4-hydroxyglutamate:2-oxoglutarate aminotransferase | 2-oxoglutarate + erythro-4-hydroxy-L-glutamic acid => 4-hydroxy-2-oxoglutarate + L-glutamate | peroxisome | 2.6.1.1 | KQC42154.1 or KQC42727.1 | -

Genes: KQC43536.1, KQC43862.1, KQC42436.1, KQC41544.1, KQC44185.1, KQC43555.1, KQC41190.1, KQC40731.1, KQC43768.1, KQC40872.1, KQC42875.1, KQC43088.1, KQC42154.1, KQC42727.1, KQC41998.1, KQC45159.1, KQC40809.1, KQC45699.1, KQC45118.1, KQC40652.1, KQC41840.1, KQC42725.1, KQC42211.1, KQC44857.1, KQC44675.1, KQC42045.1, KQC45425.1